Metabolic pathways - Rhodocytophaga rosea (part 3 of 8)
KEGG pathway rhoz01100
Organism: Rhodocytophaga rosea (Prokaryotes > Bacteria > Bacteroidota > Rhodocytophaga)
Projected from a reference pathway through KEGG orthologs, so not all of it need apply to this organism.

Guanine ribonucleotide degradation, GMP => Urate (module M00959, complete in this genome)
1. GMP <=> Guanosine. GMP + H2O <=> Guanosine + Orthophosphate (R01227, EC 3.1.3.5, 3.1.3.-). Catalysed by 5'/3'-nucleotidase: surE; GMP/IMP 5'-nucleotidase: GXP67_01380.
2. Guanosine <=> Guanine. Guanosine + Orthophosphate <=> Guanine + alpha-D-Ribose 1-phosphate (R02147, EC 2.4.2.1). Catalysed by purine-nucleoside phosphorylase: GXP67_13635; purine-nucleoside/S-methyl-5'-thioadenosine phosphorylase / adenosine deaminase: pgeF.
3. Guanine <=> Xanthine. Guanine + H2O <=> Xanthine + Ammonia (R01676, EC 3.5.4.3). Catalysed by guanine deaminase: GXP67_17800.
4. Xanthine <=> Urate. Reaction R02103 (GXP67_06615, GXP67_13965, GXP67_06610, GXP67_13970, GXP67_06605, GXP67_13975), as in step 7 of module M00958.

UDP-GalNAcA biosynthesis, UDP-GlcNAc => UDP-GalNAcA (module M01036, complete in this genome)
1. UDP-N-acetyl-alpha-D-glucosamine <=> UDP-N-acetyl-2-amino-2-deoxy-D-glucuronate. UDP-N-acetyl-alpha-D-glucosamine + 2 NAD+ + H2O <=> UDP-N-acetyl-2-amino-2-deoxy-D-glucuronate + 2 NADH + 2 H+ (R00421, EC 1.1.1.136). Catalysed by UDP-N-acetyl-D-glucosamine/UDP-N-acetyl-D-galactosamine dehydrogenase: GXP67_17595.
2. UDP-N-acetyl-2-amino-2-deoxy-D-glucuronate <=> UDP-N-acetyl-D-galactosaminuronic acid (R08706, EC 5.1.3.45). Catalysed by UDP-N-acetylglucosamine/UDP-N-acetyl-alpha-D-glucosaminouronate 4-epimerase: GXP67_17580.
3. From the substrate of step 1: UDP-N-acetyl-alpha-D-glucosamine <=> UDP-N-acetyl-D-galactosamine (R00418, EC 5.1.3.7). Catalysed by UDP-N-acetylglucosamine/UDP-N-acetyl-alpha-D-glucosaminouronate 4-epimerase: GXP67_17580.
4. UDP-N-acetyl-D-galactosamine <=> UDP-N-acetyl-D-galactosaminuronic acid. UDP-N-acetyl-D-galactosamine + 2 NAD+ + H2O <=> UDP-N-acetyl-D-galactosaminuronic acid + 2 NADH + 2 H+ (R06894, EC 1.1.1.-). Catalysed by UDP-N-acetyl-D-glucosamine/UDP-N-acetyl-D-galactosamine dehydrogenase: GXP67_17595.

Astaxanthin biosynthesis, beta-carotene => astaxanthin (module M01044, complete in this genome)
1. beta-Carotene <=> Echinenone. beta-Carotene + 2 Reduced acceptor + 2 Oxygen <=> Echinenone + 2 Acceptor + 3 H2O (R05345, EC 1.14.99.63). Catalysed by beta-carotene/zeaxanthin 4-ketolase: GXP67_07560.
2. Echinenone <=> Canthaxanthin. Echinenone + 2 Reduced acceptor + 2 Oxygen <=> Canthaxanthin + 2 Acceptor + 3 H2O (R07563, EC 1.14.99.63). Catalysed by beta-carotene/zeaxanthin 4-ketolase: GXP67_07560.
3. Canthaxanthin <=> Phoenicoxanthin. Canthaxanthin + 2 Reduced ferredoxin + H+ + Oxygen <=> Phoenicoxanthin + 2 Oxidized ferredoxin + H2O (R07568, EC 1.14.15.24). Catalysed by beta-carotene 3-hydroxylase: GXP67_07555.
4. Phoenicoxanthin <=> Astaxanthin. Phoenicoxanthin + 2 Reduced ferredoxin + H+ + Oxygen <=> Astaxanthin + 2 Oxidized ferredoxin + H2O (R07572, EC 1.14.15.24). Catalysed by beta-carotene 3-hydroxylase: GXP67_07555.

dTDP-D-Fuc4NAc biosynthesis, Glc-1P => dTDP-D-Fuc4NAc (module M01025, complete in this genome)
1. D-Glucose 1-phosphate <=> dTDP-glucose. Reaction R02328 (GXP67_17565, rfbA, GXP67_29930), as in step 1 of module M00793.
2. dTDP-glucose <=> dTDP-4-oxo-6-deoxy-D-glucose. Reaction R06513 (rfbB, GXP67_17600), as in step 2 of module M00793.
3. dTDP-4-oxo-6-deoxy-D-glucose <=> dTDP-4-amino-4,6-dideoxy-D-galactose. dTDP-4-amino-4,6-dideoxy-D-galactose + 2-Oxoglutarate <=> dTDP-4-oxo-6-deoxy-D-glucose + L-Glutamate (R04438, EC 2.6.1.59). Catalysed by dTDP-4-amino-4,6-dideoxygalactose transaminase: rffA (GXP67_02565).
4. dTDP-4-amino-4,6-dideoxy-D-galactose <=> dTDP-4-acetamido-4,6-dideoxy-alpha-D-galactose. Acetyl-CoA + dTDP-4-amino-4,6-dideoxy-D-galactose <=> CoA + dTDP-4-acetamido-4,6-dideoxy-alpha-D-galactose (R10142, EC 2.3.1.210). Catalysed by dTDP-4-amino-4,6-dideoxy-D-galactose acyltransferase: GXP67_05045.

Zeaxanthin biosynthesis, lycopene => beta-carotene => zeaxanthin (module M01045, complete in this genome)
1. Lycopene <=> gamma-Carotene (R05341, EC 5.5.1.19). Catalysed by lycopene beta-cyclase: GXP67_17470.
2. gamma-Carotene <=> beta-Carotene (R03824, EC 5.5.1.19). Catalysed by lycopene beta-cyclase: GXP67_17470.
3. beta-Carotene => beta-Cryptoxanthin. beta-Carotene + 2 Reduced ferredoxin + H+ + Oxygen <=> beta-Cryptoxanthin + 2 Oxidized ferredoxin + H2O (R07558, EC 1.14.15.24). Catalysed by beta-carotene 3-hydroxylase: GXP67_07555.
4. beta-Cryptoxanthin => Zeaxanthin. beta-Cryptoxanthin + 2 Reduced ferredoxin + H+ + Oxygen <=> Zeaxanthin + 2 Oxidized ferredoxin + H2O (R07559, EC 1.14.15.24). Catalysed by beta-carotene 3-hydroxylase: GXP67_07555.

C10-C20 isoprenoid biosynthesis, bacteria (module M00364, complete in this genome)
1. Dimethylallyl diphosphate + Isopentenyl diphosphate <=> Geranyl diphosphate. Dimethylallyl diphosphate + Isopentenyl diphosphate <=> Diphosphate + Geranyl diphosphate (R01658, EC 2.5.1.1). Catalysed by geranylgeranyl diphosphate synthase, type II: GXP67_11400.
2. Geranyl diphosphate + Isopentenyl diphosphate <=> trans,trans-Farnesyl diphosphate. Geranyl diphosphate + Isopentenyl diphosphate <=> Diphosphate + trans,trans-Farnesyl diphosphate (R02003, EC 2.5.1.10). Catalysed by geranylgeranyl diphosphate synthase, type II: GXP67_11400.
3. trans,trans-Farnesyl diphosphate + Isopentenyl diphosphate <=> Geranylgeranyl diphosphate. trans,trans-Farnesyl diphosphate + Isopentenyl diphosphate <=> Diphosphate + Geranylgeranyl diphosphate (R02061, EC 2.5.1.29). Catalysed by geranylgeranyl diphosphate synthase, type II: GXP67_11400.

Proline biosynthesis, glutamate => proline (module M00015, complete in this genome)
1. L-Glutamate <=> L-Glutamyl 5-phosphate. ATP + L-Glutamate <=> ADP + L-Glutamyl 5-phosphate (R00239, EC 2.7.2.11). Catalysed by glutamate 5-kinase: proB (GXP67_08625).
2. L-Glutamyl 5-phosphate <=> L-Glutamate 5-semialdehyde. L-Glutamate 5-semialdehyde + Orthophosphate + NADP+ <=> L-Glutamyl 5-phosphate + NADPH + H+ (R03313, EC 1.2.1.41). Catalysed by glutamate-5-semialdehyde dehydrogenase: GXP67_08620.
3. L-Glutamate 5-semialdehyde <=> (S)-1-Pyrroline-5-carboxylate. L-Glutamate 5-semialdehyde <=> (S)-1-Pyrroline-5-carboxylate + H2O (R03314). Non-enzymatic.
4. (S)-1-Pyrroline-5-carboxylate <=> L-Proline. Reaction R01251 (proC), as in step 3 of module M00972.

Pyruvate oxidation, pyruvate => acetyl-CoA (module M00307, complete in this genome)
1. Pyruvate + Thiamin diphosphate => 2-(alpha-Hydroxyethyl)thiamine diphosphate. Pyruvate + Thiamin diphosphate <=> 2-(alpha-Hydroxyethyl)thiamine diphosphate + CO2 (R00014, EC 1.2.4.1, 2.2.1.6). Catalysed by pyruvate dehydrogenase E1 component subunit alpha: pdhA (GXP67_16255); pyruvate dehydrogenase E1 component subunit beta: GXP67_29455; acetolactate synthase I/II/III large subunit: ilvB; acetolactate synthase I/III small subunit: ilvN.
2. 2-(alpha-Hydroxyethyl)thiamine diphosphate + Enzyme N6-(lipoyl)lysine <=> [Dihydrolipoyllysine-residue acetyltransferase] S-acetyldihydrolipoyllysine + Thiamin diphosphate (R03270, EC 1.2.4.1). Catalysed by pyruvate dehydrogenase E1 component subunit alpha: pdhA; pyruvate dehydrogenase E1 component subunit beta: GXP67_29455.
3. [Dihydrolipoyllysine-residue acetyltransferase] S-acetyldihydrolipoyllysine => Acetyl-CoA + Enzyme N6-(dihydrolipoyl)lysine. Acetyl-CoA + Enzyme N6-(dihydrolipoyl)lysine <=> CoA + [Dihydrolipoyllysine-residue acetyltransferase] S-acetyldihydrolipoyllysine (R02569, EC 2.3.1.12). Catalysed by pyruvate dehydrogenase E2 component (dihydrolipoyllysine-residue acetyltransferase): GXP67_19935.
- Alternative to steps 1-3: Pyruvate <=> Acetyl-CoA. Pyruvate + CoA + NAD+ <=> Acetyl-CoA + CO2 + NADH + H+ (R00209, EC 1.2.1.104). Catalysed by pyruvate dehydrogenase E1 component subunit alpha: pdhA; pyruvate dehydrogenase E1 component subunit beta: GXP67_29455; dihydrolipoyl dehydrogenase: lpdA; pyruvate dehydrogenase E2 component (dihydrolipoyllysine-residue acetyltransferase): GXP67_19935. Alternatively: 2 Reduced ferredoxin + Acetyl-CoA + CO2 + 2 H+ <=> 2 Oxidized ferredoxin + Pyruvate + CoA (R01196, EC 1.2.7.11). Catalysed by 2-oxoglutarate/2-oxoacid ferredoxin oxidoreductase subunit alpha: GXP67_32995; 2-oxoglutarate/2-oxoacid ferredoxin oxidoreductase subunit beta: GXP67_32990.
4. Enzyme N6-(dihydrolipoyl)lysine <=> Enzyme N6-(lipoyl)lysine. Reaction R07618 (lpdA), as in step 6 of module M00009.

Phosphatidylethanolamine (PE) biosynthesis, PA => PS => PE (module M00093, complete in this genome)
1. Phosphatidate <=> CDP-diacylglycerol. CTP + Phosphatidate <=> Diphosphate + CDP-diacylglycerol (R01799, EC 2.7.7.41). Catalysed by phosphatidate cytidylyltransferase: GXP67_14945.
2. CDP-diacylglycerol <=> Phosphatidylserine. CDP-diacylglycerol + L-Serine <=> CMP + Phosphatidylserine (R01800, EC 2.7.8.8). Catalysed by CDP-diacylglycerol---serine O-phosphatidyltransferase: pssA (GXP67_13630).
3. Phosphatidylserine <=> Phosphatidylethanolamine. Phosphatidylserine <=> Phosphatidylethanolamine + CO2 (R02055, EC 4.1.1.65). Catalysed by phosphatidylserine decarboxylase: GXP67_25185.

Cysteine biosynthesis, serine => cysteine (module M00021, complete in this genome)
1. L-Serine <=> O-Acetyl-L-serine. L-Serine + Acetyl-CoA <=> O-Acetyl-L-serine + CoA (R00586, EC 2.3.1.30). Catalysed by serine O-acetyltransferase: GXP67_04600.
2. O-Acetyl-L-serine + Hydrogen sulfide <=> L-Cysteine. O-Acetyl-L-serine + Hydrogen sulfide <=> L-Cysteine + Acetate (R00897, EC 2.5.1.47). Catalysed by cysteine synthase: cysK (GXP67_04605).

Cysteine biosynthesis, homocysteine + serine => cysteine (module M00338, complete in this genome)
1. L-Serine + L-Homocysteine <=> L-Cystathionine. L-Serine + L-Homocysteine <=> L-Cystathionine + H2O (R01290, EC 4.2.1.22). Catalysed by cystathionine beta-synthase: GXP67_29360.
2. L-Cystathionine <=> L-Cysteine. L-Cystathionine + H2O <=> L-Cysteine + Ammonia + 2-Oxobutanoate (R01001, EC 4.4.1.1). Catalysed by cystathionine gamma-lyase: GXP67_16385; cystathionine gamma-lyase / homocysteine desulfhydrase: GXP67_11625.

Phosphate acetyltransferase-acetate kinase pathway, acetyl-CoA => acetate (module M00579, complete in this genome)
1. Acetyl-CoA <=> Acetyl phosphate. Acetyl-CoA + Orthophosphate <=> CoA + Acetyl phosphate (R00230, EC 2.3.1.8). Catalysed by phosphate acetyltransferase: pta (GXP67_27105).
2. Acetyl phosphate <=> Acetate. ATP + Acetate <=> ADP + Acetyl phosphate (R00315, EC 2.7.2.1). Catalysed by acetate kinase: GXP67_27100.

beta-Oxidation (module M00087, partly present)
1. Palmitoyl-CoA <=> trans-Hexadec-2-enoyl-CoA. Palmitoyl-CoA + FAD <=> trans-Hexadec-2-enoyl-CoA + FADH2 (R01279, EC 1.3.8.7). Catalysed by acyl-CoA dehydrogenase: GXP67_14405.
2. trans-Hexadec-2-enoyl-CoA <=> (S)-3-Hydroxyhexadecanoyl-CoA. Reaction R04738. No gene is listed for this step.
3. (S)-3-Hydroxyhexadecanoyl-CoA <=> 3-Oxopalmitoyl-CoA. (S)-3-Hydroxyhexadecanoyl-CoA + NAD+ <=> 3-Oxopalmitoyl-CoA + NADH + H+ (R04737, EC 1.1.1.35). Catalysed by 3-hydroxyacyl-CoA dehydrogenase: GXP67_15080.
4. 3-Oxopalmitoyl-CoA <=> Tetradecanoyl-CoA + Acetyl-CoA. Tetradecanoyl-CoA + Acetyl-CoA <=> CoA + 3-Oxopalmitoyl-CoA (R03991, EC 2.3.1.16). Catalysed by acetyl-CoA acyltransferase: GXP67_15085.
5. Tetradecanoyl-CoA <=> trans-Tetradec-2-enoyl-CoA. Tetradecanoyl-CoA + FAD <=> trans-Tetradec-2-enoyl-CoA + FADH2 (R03990, EC 1.3.8.7). Catalysed by acyl-CoA dehydrogenase: GXP67_14405.
6. trans-Tetradec-2-enoyl-CoA <=> (S)-3-Hydroxytetradecanoyl-CoA. Reaction R04740. No gene is listed for this step.
7. (S)-3-Hydroxytetradecanoyl-CoA <=> 3-Oxotetradecanoyl-CoA. (S)-3-Hydroxytetradecanoyl-CoA + NAD+ <=> 3-Oxotetradecanoyl-CoA + NADH (R04739, EC 1.1.1.35). Catalysed by 3-hydroxyacyl-CoA dehydrogenase: GXP67_15080.
8. 3-Oxotetradecanoyl-CoA <=> Lauroyl-CoA + Acetyl-CoA. Lauroyl-CoA + Acetyl-CoA <=> CoA + 3-Oxotetradecanoyl-CoA (R03858, EC 2.3.1.16). Catalysed by acetyl-CoA acyltransferase: GXP67_15085.
9. Lauroyl-CoA <=> 2-trans-Dodecenoyl-CoA. Lauroyl-CoA + FAD <=> 2-trans-Dodecenoyl-CoA + FADH2 (R03857, EC 1.3.8.7). Catalysed by acyl-CoA dehydrogenase: GXP67_14405.
10. 2-trans-Dodecenoyl-CoA <=> (S)-3-Hydroxydodecanoyl-CoA. Reaction R04170. No gene is listed for this step.
11. (S)-3-Hydroxydodecanoyl-CoA <=> 3-Oxododecanoyl-CoA. (S)-3-Hydroxydodecanoyl-CoA + NAD+ <=> 3-Oxododecanoyl-CoA + NADH + H+ (R04741, EC 1.1.1.35). Catalysed by 3-hydroxyacyl-CoA dehydrogenase: GXP67_15080.
12. 3-Oxododecanoyl-CoA <=> Decanoyl-CoA + Acetyl-CoA. Decanoyl-CoA + Acetyl-CoA <=> CoA + 3-Oxododecanoyl-CoA (R04742, EC 2.3.1.16). Catalysed by acetyl-CoA acyltransferase: GXP67_15085.
13. Decanoyl-CoA <=> trans-Dec-2-enoyl-CoA. Decanoyl-CoA + FAD <=> trans-Dec-2-enoyl-CoA + FADH2 (R04754, EC 1.3.8.7). Catalysed by acyl-CoA dehydrogenase: GXP67_14405.
14. trans-Dec-2-enoyl-CoA <=> (S)-Hydroxydecanoyl-CoA. Reaction R04744. No gene is listed for this step.
15. (S)-Hydroxydecanoyl-CoA <=> 3-Oxodecanoyl-CoA. (S)-Hydroxydecanoyl-CoA + NAD+ <=> 3-Oxodecanoyl-CoA + NADH + H+ (R04743, EC 1.1.1.35). Catalysed by 3-hydroxyacyl-CoA dehydrogenase: GXP67_15080.
16. 3-Oxodecanoyl-CoA <=> Octanoyl-CoA + Acetyl-CoA. Octanoyl-CoA + Acetyl-CoA <=> CoA + 3-Oxodecanoyl-CoA (R03778, EC 2.3.1.16). Catalysed by acetyl-CoA acyltransferase: GXP67_15085.
17. Octanoyl-CoA <=> trans-Oct-2-enoyl-CoA. Octanoyl-CoA + FAD <=> trans-Oct-2-enoyl-CoA + FADH2 (R03777, EC 1.3.8.7). Catalysed by acyl-CoA dehydrogenase: GXP67_14405.
18. trans-Oct-2-enoyl-CoA <=> (S)-3-Hydroxyoctanoyl-CoA. Reaction R04746. No gene is listed for this step.
19. (S)-3-Hydroxyoctanoyl-CoA <=> 3-Oxooctanoyl-CoA. (S)-3-Hydroxyoctanoyl-CoA + NAD+ <=> 3-Oxooctanoyl-CoA + NADH + H+ (R04745, EC 1.1.1.35). Catalysed by 3-hydroxyacyl-CoA dehydrogenase: GXP67_15080.
20. 3-Oxooctanoyl-CoA <=> Hexanoyl-CoA + Acetyl-CoA. Hexanoyl-CoA + Acetyl-CoA <=> CoA + 3-Oxooctanoyl-CoA (R04747, EC 2.3.1.16). Catalysed by acetyl-CoA acyltransferase: GXP67_15085.
21. Hexanoyl-CoA <=> trans-Hex-2-enoyl-CoA. Hexanoyl-CoA + FAD <=> trans-Hex-2-enoyl-CoA + FADH2 (R04751, EC 1.3.8.7). Catalysed by acyl-CoA dehydrogenase: GXP67_14405.
22. trans-Hex-2-enoyl-CoA <=> (S)-Hydroxyhexanoyl-CoA. Reaction R04749. No gene is listed for this step.
23. (S)-Hydroxyhexanoyl-CoA <=> 3-Oxohexanoyl-CoA. (S)-Hydroxyhexanoyl-CoA + NAD+ <=> 3-Oxohexanoyl-CoA + NADH + H+ (R04748, EC 1.1.1.35). Catalysed by 3-hydroxyacyl-CoA dehydrogenase: GXP67_15080.
24. 3-Oxohexanoyl-CoA <=> Butanoyl-CoA + Acetyl-CoA. Acetyl-CoA + Butanoyl-CoA <=> CoA + 3-Oxohexanoyl-CoA (R01177, EC 2.3.1.16, 2.3.1.9). Catalysed by acetyl-CoA C-acetyltransferase: GXP67_25510; acetyl-CoA acyltransferase: GXP67_15085.
25. Butanoyl-CoA <=> Crotonoyl-CoA. Butanoyl-CoA + FAD <=> FADH2 + Crotonoyl-CoA (R01175, EC 1.3.8.7). Catalysed by acyl-CoA dehydrogenase: GXP67_14405.
26. Crotonoyl-CoA <=> (S)-3-Hydroxybutanoyl-CoA. (S)-3-Hydroxybutanoyl-CoA <=> Crotonoyl-CoA + H2O (R03026, EC 4.2.1.150). Catalysed by short-chain-enoyl-CoA hydratase: GXP67_34245.
27. (S)-3-Hydroxybutanoyl-CoA <=> Acetoacetyl-CoA. (S)-3-Hydroxybutanoyl-CoA + NAD+ <=> Acetoacetyl-CoA + NADH + H+ (R01975, EC 1.1.1.35). Catalysed by 3-hydroxyacyl-CoA dehydrogenase: GXP67_15080.
28. Acetoacetyl-CoA <=> Acetyl-CoA. 2 Acetyl-CoA <=> CoA + Acetoacetyl-CoA (R00238, EC 2.3.1.16, 2.3.1.9). Catalysed by acetyl-CoA C-acetyltransferase: GXP67_25510; acetyl-CoA acyltransferase: GXP67_15085.

Tetrahydrofolate biosynthesis, GTP => THF (module M00126, partly present)
1. GTP <=> Formamidopyrimidine nucleoside triphosphate. GTP + H2O <=> Formamidopyrimidine nucleoside triphosphate (R00428, EC 3.5.4.16). Catalysed by GTP cyclohydrolase IA: folE (GXP67_34170).
2. Formamidopyrimidine nucleoside triphosphate <=> 2,5-Diaminopyrimidine nucleoside triphosphate. Formamidopyrimidine nucleoside triphosphate + H2O <=> 2,5-Diaminopyrimidine nucleoside triphosphate + Formate (R05046, EC 3.5.4.16). Catalysed by GTP cyclohydrolase IA: folE.
3. 2,5-Diaminopyrimidine nucleoside triphosphate <=> 2,5-Diamino-6-(5'-triphosphoryl-3',4'-trihydroxy-2'-oxopentyl)-amino-4-oxopyrimidine (R05048, EC 3.5.4.16). Catalysed by GTP cyclohydrolase IA: folE.
4. 2,5-Diamino-6-(5'-triphosphoryl-3',4'-trihydroxy-2'-oxopentyl)-amino-4-oxopyrimidine <=> 7,8-Dihydroneopterin 3'-triphosphate. 7,8-Dihydroneopterin 3'-triphosphate + H2O <=> 2,5-Diamino-6-(5'-triphosphoryl-3',4'-trihydroxy-2'-oxopentyl)-amino-4-oxopyrimidine (R04639, EC 3.5.4.16). Catalysed by GTP cyclohydrolase IA: folE.
5. 7,8-Dihydroneopterin 3'-triphosphate <=> Dihydroneopterin phosphate. Reaction R04638. No gene is listed for this step.
6. Dihydroneopterin phosphate <=> 7,8-Dihydroneopterin. Reaction R04621. No gene is listed for this step.
- Alternative to steps 5-6: 7,8-Dihydroneopterin 3'-triphosphate <=> 7,8-Dihydroneopterin. 7,8-Dihydroneopterin 3'-triphosphate + 3 H2O <=> 7,8-Dihydroneopterin + 3 Orthophosphate (R04620, EC 3.1.3.1). Catalysed by alkaline phosphatase D: GXP67_03280, GXP67_14595, GXP67_35595.
7. 7,8-Dihydroneopterin <=> 6-(Hydroxymethyl)-7,8-dihydropterin. 7,8-Dihydroneopterin <=> Glycolaldehyde + 6-(Hydroxymethyl)-7,8-dihydropterin (R03504, EC 4.1.2.25). Catalysed by 7,8-dihydroneopterin aldolase/epimerase/oxygenase: folB (GXP67_27290).
8. 6-(Hydroxymethyl)-7,8-dihydropterin <=> 6-Hydroxymethyl-7,8-dihydropterin diphosphate. Reaction R03503. No gene is listed for this step.
9. From the product of step 7: 6-(Hydroxymethyl)-7,8-dihydropterin <=> Dihydropteroate. 6-(Hydroxymethyl)-7,8-dihydropterin + 4-Aminobenzoate <=> Dihydropteroate + H2O (R03066, EC 2.5.1.15). Catalysed by dihydropteroate synthase: folP (GXP67_03820).
10. From the product of step 8: 6-Hydroxymethyl-7,8-dihydropterin diphosphate <=> Dihydropteroate. 6-Hydroxymethyl-7,8-dihydropterin diphosphate + 4-Aminobenzoate <=> Diphosphate + Dihydropteroate (R03067, EC 2.5.1.15). Catalysed by dihydropteroate synthase: folP.
11. Dihydropteroate <=> Dihydrofolate. ATP + Dihydropteroate + L-Glutamate <=> ADP + Orthophosphate + Dihydrofolate (R02237, EC 6.3.2.12, 6.3.2.17). Catalysed by dihydrofolate synthase / folylpolyglutamate synthase: GXP67_02290.
12. Dihydrofolate <=> Tetrahydrofolate. Tetrahydrofolate + NAD+ <=> Dihydrofolate + NADH + H+ (R00936, EC 1.5.1.3). Catalysed by dihydrofolate reductase: GXP67_35425. Alternatively: Tetrahydrofolate + NADP+ <=> Dihydrofolate + NADPH + H+ (R00939, EC 1.5.1.3). Catalysed by dihydrofolate reductase: GXP67_35425.

Pentose phosphate pathway (Pentose phosphate cycle) (module M00004, partly present)
1. beta-D-Glucose 6-phosphate <=> D-Glucono-1,5-lactone 6-phosphate. Reaction R02736 (zwf), as in step 1 of module M00006. Alternatively: Reaction R10907 (zwf), as in step 1 of module M00006.
2. D-Glucono-1,5-lactone 6-phosphate <=> 6-Phospho-D-gluconate. Reaction R02035 (pgl, GXP67_26420), as in step 2 of module M00006.
3. 6-Phospho-D-gluconate <=> D-Ribulose 5-phosphate. Reaction R01528 (gndA), as in step 3 of module M00006. Alternatively: Reaction R10221 (gndA), as in step 3 of module M00006.
4. D-Ribulose 5-phosphate <=> D-Xylulose 5-phosphate (R01529, EC 5.1.3.1). Catalysed by ribulose-phosphate 3-epimerase: GXP67_32100.
5. From the product of step 3: D-Ribulose 5-phosphate <=> D-Ribose 5-phosphate. D-Ribose 5-phosphate <=> D-Ribulose 5-phosphate (R01056, EC 5.3.1.6). Catalysed by ribose 5-phosphate isomerase A: rpiA (GXP67_00990).
6. D-Ribose 5-phosphate + D-Xylulose 5-phosphate <=> Sedoheptulose 7-phosphate + D-Glyceraldehyde 3-phosphate. Sedoheptulose 7-phosphate + D-Glyceraldehyde 3-phosphate <=> D-Ribose 5-phosphate + D-Xylulose 5-phosphate (R01641, EC 2.2.1.1). Catalysed by transketolase: GXP67_27645, GXP67_30400, GXP67_30405.
7. Sedoheptulose 7-phosphate + D-Glyceraldehyde 3-phosphate <=> D-Erythrose 4-phosphate + D-Fructose 6-phosphate. Reaction R08575. No gene is listed for this step.
8. D-Erythrose 4-phosphate + D-Xylulose 5-phosphate <=> D-Fructose 6-phosphate + D-Glyceraldehyde 3-phosphate. D-Fructose 6-phosphate + D-Glyceraldehyde 3-phosphate <=> D-Erythrose 4-phosphate + D-Xylulose 5-phosphate (R01067, EC 2.2.1.1). Catalysed by transketolase: GXP67_27645, GXP67_30400, GXP67_30405.
9. D-Fructose 6-phosphate <=> alpha-D-Glucose 6-phosphate. Reaction R13199 (pgi), as in step 2 of module M00001.
10. alpha-D-Glucose 6-phosphate <=> beta-D-Glucose 6-phosphate (R02739, EC 5.3.1.9). Catalysed by glucose-6-phosphate isomerase: pgi.

Reductive citrate cycle (Arnon-Buchanan cycle) (module M00173, partly present)
1. Acetyl-CoA <=> Pyruvate. Reaction R01196 (GXP67_32995, GXP67_32990), as in the alternative to steps 1-3 of module M00307.
2. Pyruvate <=> Phosphoenolpyruvate. ATP + Pyruvate + H2O <=> AMP + Phosphoenolpyruvate + Orthophosphate (R00199, EC 2.7.9.2). Catalysed by pyruvate, water dikinase: ppsA (GXP67_33935).
3. Phosphoenolpyruvate <=> Oxaloacetate. Orthophosphate + Oxaloacetate <=> H2O + Phosphoenolpyruvate + CO2 (R00345, EC 4.1.1.31). Catalysed by phosphoenolpyruvate carboxylase: GXP67_36460.
4. Oxaloacetate <=> (S)-Malate. Reaction R00342 (mdh), as in step 10 of module M00009.
5. (S)-Malate <=> Fumarate. Reaction R01082 (fumC), as in step 9 of module M00009.
6. Fumarate <=> Succinate. Reaction R02164 (GXP67_07545, GXP67_07550, GXP67_07540), as in step 8 of module M00009.
7. Succinate <=> Succinyl-CoA. Reaction R00405 (sucD, sucC), as in step 7 of module M00009.
8. Succinyl-CoA <=> 2-Oxoglutarate. Reaction R01197 (GXP67_32995, GXP67_32990, GXP67_36430), as in the alternative to steps 4-5 of module M00009.
9. 2-Oxoglutarate <=> Isocitrate. Reaction R00267 (GXP67_12150, GXP67_31205, GXP67_34240), as in step 3 of module M00009.
10. Isocitrate <=> cis-Aconitate. Reaction R01900 (GXP67_13795), as in step 2 of module M00009.
11. cis-Aconitate <=> Citrate. Reaction R01325 (GXP67_13795), as in step 2 of module M00009.
12. Citrate <=> (3S)-Citryl-CoA. Reaction R01322. No gene is listed for this step.
13. (3S)-Citryl-CoA <=> Oxaloacetate + Acetyl-CoA. Reaction R00354. No gene is listed for this step.

Heme biosynthesis, plants and bacteria, glutamate => heme (module M00121, partly present)
1. L-Glutamate <=> L-Glutamyl-tRNA(Glu). Reaction R05578. No gene is listed for this step.
2. L-Glutamyl-tRNA(Glu) <=> (S)-4-Amino-5-oxopentanoate. L-Glutamyl-tRNA(Glu) + NADPH + H+ <=> (S)-4-Amino-5-oxopentanoate + tRNA(Glu) + NADP+ (R04109, EC 1.2.1.70). Catalysed by glutamyl-tRNA reductase: GXP67_28925, GXP67_30020.
3. (S)-4-Amino-5-oxopentanoate <=> 5-Aminolevulinate. 5-Aminolevulinate <=> (S)-4-Amino-5-oxopentanoate (R02272, EC 5.4.3.8). Catalysed by glutamate-1-semialdehyde 2,1-aminomutase: hemL (GXP67_11025).
4. 5-Aminolevulinate <=> Porphobilinogen. 2 5-Aminolevulinate <=> Porphobilinogen + 2 H2O (R00036, EC 4.2.1.24). Catalysed by porphobilinogen synthase: hemB (GXP67_29500).
5. Porphobilinogen <=> Hydroxymethylbilane. 4 Porphobilinogen + H2O <=> Hydroxymethylbilane + 4 Ammonia (R00084, EC 2.5.1.61). Catalysed by hydroxymethylbilane synthase: hemC (GXP67_09600).
6. Hydroxymethylbilane <=> Uroporphyrinogen III. Hydroxymethylbilane <=> Uroporphyrinogen III + H2O (R03165, EC 4.2.1.75). Catalysed by uroporphyrinogen-III synthase: GXP67_21375.
7. Uroporphyrinogen III <=> Coproporphyrinogen III. Uroporphyrinogen III <=> Coproporphyrinogen III + 4 CO2 (R03197, EC 4.1.1.37). Catalysed by uroporphyrinogen decarboxylase: hemE (GXP67_21965).
8. Coproporphyrinogen III <=> Protoporphyrinogen IX. Coproporphyrinogen III + Oxygen <=> Protoporphyrinogen IX + 2 CO2 + 2 H2O (R03220, EC 1.3.3.3). Catalysed by coproporphyrinogen III oxidase: hemF (GXP67_04195). Alternatively: Coproporphyrinogen III + 2 S-Adenosyl-L-methionine <=> Protoporphyrinogen IX + 2 CO2 + 2 L-Methionine + 2 5'-Deoxyadenosine (R06895, EC 1.3.98.3). Catalysed by oxygen-independent coproporphyrinogen III oxidase: hemN (GXP67_27500).
9. Protoporphyrinogen IX <=> Protoporphyrin. Protoporphyrinogen IX + 3 Acceptor <=> Protoporphyrin + 3 Reduced acceptor (R12605, EC 1.3.99.-). Catalysed by protoporphyrinogen IX oxidase: GXP67_29630.
10. Protoporphyrin <=> Heme. Protoporphyrin + Fe2+ <=> Heme + 2 H+ (R00310, EC 4.98.1.1). Catalysed by protoporphyrin/coproporphyrin ferrochelatase: hemH (GXP67_23435).

Reductive pentose phosphate cycle (Calvin cycle) (module M00165, partly present)
1. CO2 + D-Ribulose 1,5-bisphosphate <=> 3-Phospho-D-glycerate. Reaction R00024. No gene is listed for this step.
2. 3-Phospho-D-glycerate <=> 3-Phospho-D-glyceroyl phosphate. Reaction R01512 (GXP67_25075), as in step 7 of module M00001.
3. 3-Phospho-D-glyceroyl phosphate <=> D-Glyceraldehyde 3-phosphate. Reaction R01061 (gap), as in step 6 of module M00001.
4. D-Glyceraldehyde 3-phosphate <=> Glycerone phosphate. Reaction R01015 (GXP67_29390), as in step 5 of module M00001.
5. D-Glyceraldehyde 3-phosphate + Glycerone phosphate <=> D-Fructose 1,6-bisphosphate. Reaction R01068 (fbaA), as in step 4 of module M00001.
6. D-Fructose 1,6-bisphosphate <=> D-Fructose 6-phosphate. D-Fructose 1,6-bisphosphate + H2O <=> D-Fructose 6-phosphate + Orthophosphate (R00762, EC 3.1.3.11). Catalysed by fructose-1,6-bisphosphatase I: fbp (GXP67_01525).
7. D-Fructose 6-phosphate + D-Glyceraldehyde 3-phosphate <=> D-Erythrose 4-phosphate + D-Xylulose 5-phosphate. Reaction R01067 (GXP67_27645, GXP67_30400, GXP67_30405), as in step 8 of module M00004.
8. D-Erythrose 4-phosphate + Glycerone phosphate <=> Sedoheptulose 1,7-bisphosphate. Sedoheptulose 1,7-bisphosphate <=> Glycerone phosphate + D-Erythrose 4-phosphate (R01829, EC 4.1.2.13). Catalysed by fructose-bisphosphate aldolase, class II: fbaA.
9. From the product of step 7: D-Erythrose 4-phosphate + D-Fructose 6-phosphate <=> Sedoheptulose 7-phosphate + D-Glyceraldehyde 3-phosphate. Reaction R08575. No gene is listed for this step.
10. From the product of step 8: Sedoheptulose 1,7-bisphosphate <=> Sedoheptulose 7-phosphate. Reaction R01845. No gene is listed for this step.
11. Sedoheptulose 7-phosphate + D-Glyceraldehyde 3-phosphate <=> D-Ribose 5-phosphate + D-Xylulose 5-phosphate. Reaction R01641 (GXP67_27645, GXP67_30400, GXP67_30405), as in step 6 of module M00004.
12. D-Ribose 5-phosphate <=> D-Ribulose 5-phosphate. Reaction R01056 (rpiA), as in step 5 of module M00004.
13. From the product of step 11: D-Xylulose 5-phosphate <=> D-Ribulose 5-phosphate. Reaction R01529 (GXP67_32100), as in step 4 of module M00004.
14. D-Ribulose 5-phosphate <=> D-Ribulose 1,5-bisphosphate. Reaction R01523. No gene is listed for this step.

KDO2-lipid A biosynthesis, Raetz pathway, LpxL-LpxM type (module M00060, partly present)
1. UDP-N-acetyl-alpha-D-glucosamine <=> UDP-3-O-(3-hydroxytetradecanoyl)-N-acetylglucosamine. (3R)-3-Hydroxytetradecanoyl-[acyl-carrier protein] + UDP-N-acetyl-alpha-D-glucosamine <=> Acyl-carrier protein + UDP-3-O-(3-hydroxytetradecanoyl)-N-acetylglucosamine (R04567, EC 2.3.1.129). Catalysed by UDP-N-acetylglucosamine acyltransferase: lpxA (GXP67_13310).
2. UDP-3-O-(3-hydroxytetradecanoyl)-N-acetylglucosamine <=> UDP-3-O-(3-hydroxytetradecanoyl)-D-glucosamine. UDP-3-O-(3-hydroxytetradecanoyl)-N-acetylglucosamine + H2O <=> UDP-3-O-(3-hydroxytetradecanoyl)-D-glucosamine + Acetate (R04587, EC 3.5.1.108). Catalysed by UDP-3-O-[3-hydroxymyristoyl] N-acetylglucosamine deacetylase / 3-hydroxyacyl-[acyl-carrier-protein] dehydratase: GXP67_13305.
3. UDP-3-O-(3-hydroxytetradecanoyl)-D-glucosamine <=> UDP-2,3-bis(3-hydroxytetradecanoyl)glucosamine. UDP-3-O-(3-hydroxytetradecanoyl)-D-glucosamine + (3R)-3-Hydroxytetradecanoyl-[acyl-carrier protein] <=> UDP-2,3-bis(3-hydroxytetradecanoyl)glucosamine + Acyl-carrier protein (R04550, EC 2.3.1.191). Catalysed by UDP-3-O-[3-hydroxymyristoyl] glucosamine N-acyltransferase: lpxD (GXP67_13300).
4. UDP-2,3-bis(3-hydroxytetradecanoyl)glucosamine <=> Lipid X. UDP-2,3-bis(3-hydroxytetradecanoyl)glucosamine + H2O <=> UMP + Lipid X (R04549, EC 3.6.1.54). Catalysed by UDP-2,3-diacylglucosamine hydrolase: GXP67_15910.
5. UDP-2,3-bis(3-hydroxytetradecanoyl)glucosamine + Lipid X <=> Lipid A disaccharide. UDP-2,3-bis(3-hydroxytetradecanoyl)glucosamine + Lipid X <=> UDP + Lipid A disaccharide (R04606, EC 2.4.1.182). Catalysed by lipid-A-disaccharide synthase: lpxB (GXP67_10530).
6. Lipid A disaccharide <=> 2,3,2'3'-Tetrakis(3-hydroxytetradecanoyl)-D-glucosaminyl-1,6-beta-D-glucosamine 1,4'-bisphosphate. ATP + Lipid A disaccharide <=> ADP + 2,3,2'3'-Tetrakis(3-hydroxytetradecanoyl)-D-glucosaminyl-1,6-beta-D-glucosamine 1,4'-bisphosphate (R04657, EC 2.7.1.130). Catalysed by tetraacyldisaccharide 4'-kinase: lpxK (GXP67_33820).
7. 2,3,2'3'-Tetrakis(3-hydroxytetradecanoyl)-D-glucosaminyl-1,6-beta-D-glucosamine 1,4'-bisphosphate <=> 3-Deoxy-D-manno-octulosonyl-lipid IV(A). 2,3,2'3'-Tetrakis(3-hydroxytetradecanoyl)-D-glucosaminyl-1,6-beta-D-glucosamine 1,4'-bisphosphate + CMP-3-deoxy-D-manno-octulosonate <=> 3-Deoxy-D-manno-octulosonyl-lipid IV(A) + CMP (R04658, EC 2.4.99.12). Catalysed by 3-deoxy-D-manno-octulosonic-acid transferase: GXP67_17135.
